Lactobacillus plantarum strain RI-123 (Tjmoutinho/Lactobacillus): Glycerolipid metabolism
Organism: Lactiplantibacillus plantarum
4 reactions and 9 genes.
The model file names no subsystems; reactions are grouped by the subsystem or pathway that their identifiers have in BiGG, VMH, KEGG or MetaCyc, so a group may be only a fragment of its pathway.

1. ATP:glycerol 3-phosphotransferase (rxn00615_c), EC 2.7.1.30
   ATP + Glycerol <=> ADP + H+ + Glycerol-3-phosphate  (cytosol)
   Genes: 1590_._368_._peg_._147 or 1590_._368_._peg_._3224

2. Glycerol:NAD+ oxidoreductase (rxn00763_c), EC 1.1.1.-, 1.1.1.1, 1.1.1.21
   NAD + Glycerol <=> NADH + H+ + D-Glyceraldehyde  (cytosol)
   Genes: 1590_._368_._peg_._1258 or 1590_._368_._peg_._2086 or 1590_._368_._peg_._376 or 1590_._368_._peg_._783 or 1590_._368_._peg_._958

3. D-Glyceraldehyde:NAD+ oxidoreductase (rxn01286_c), EC 1.2.1.3
   H2O + NAD + D-Glyceraldehyde => NADH + 2 H+ + Glycerate  (cytosol)
   Genes: 1590_._368_._peg_._845

4. propane-1,3-diol:NAD+ 1-oxidoreductase (rxn02235_c), EC 1.1.1.202
   NAD + 1,3-Propanediol <=> NADH + H+ + 3-Hydroxypropanal  (cytosol)
   Genes: 1590_._368_._peg_._2525 or 1590_._368_._peg_._2525